SRR9220611.asm1 (Gibbons-Lab/2021_microbiome_course_data): Membrane bioenergetics
Organism: an organism or community that the file does not name
5 reactions and 16 genes.
The model file names no subsystems; reactions are grouped by the subsystem or pathway that their identifiers have in BiGG, VMH, KEGG or MetaCyc, so a group may be only a fragment of its pathway.

- 2 H+ [cytosol] + Menaquinol 7 [cytosol] + 0.5 O2 [cytosol] -> H2O [cytosol] + 2 H+ [extracellular space] + Menaquinone 7 [cytosol]. Menaquinol oxidase  71 protons, encoded by (k141_108_63 and k141_108_64) or (k141_13_38 and k141_73_10) or (k141_13_38 and k141_73_10 and k141_88_21 and k141_88_22).
- 4 H+ [cytosol] + Menaquinol 7 [cytosol] + 0.5 O2 [cytosol] -> H2O [cytosol] + 4 H+ [extracellular space] + Menaquinone 7 [cytosol]. Menauinol oxidase  72 protons, encoded by k141_108_62 and k141_108_63 and k141_108_64.
- FMN C17H19N4O9P + H+ + NADPH -> Flavin mononucleotide reduced C17H21N4O9P + NADP+ in the cytosol. FMN reductase  NADPH dependent, encoded by k141_23_36.
- Farnesyl diphosphate + H2O + Protoheme -> Heme O C49H56FeN4O5 + Diphosphate in the cytosol. Heme O synthase (EC 2.5.1.-), encoded by k141_108_66.
- 2 H+ [cytosol] + Menaquinol 7 [cytosol] + Nitrate [cytosol] -> H2O [cytosol] + 2 H+ [extracellular space] + Menaquinone 7 [cytosol] + Nitrite [cytosol]. Nitrate reductase, encoded by k141_22_168 or (k141_22_168 and k141_40_57) or (k141_17_30 and k141_97_62 and k141_97_65) or (k141_97_62 and k141_97_63 and k141_97_64).

Genes: k141_108_63, k141_108_64, k141_13_38, k141_73_10, k141_88_21, k141_88_22, k141_108_62, k141_23_36, k141_108_66, k141_22_168, k141_40_57, k141_17_30, k141_97_62, k141_97_65, k141_97_63, k141_97_64